A KEGG organism pathway
Organism: Streptomyces subrutilus (Prokaryotes > Bacteria > Actinomycetota > Streptomyces)
The steps and any description are KEGG's general ones. This genome's genes are matched to them by orthology.

Reaction sequence 1
1. beta-D-Glucose 6-phosphate => D-Glucono-1,5-lactone 6-phosphate. beta-D-Glucose 6-phosphate + NADP+ <=> D-Glucono-1,5-lactone 6-phosphate + NADPH + H+ (R02736, EC 1.1.1.363, 1.1.1.49). Catalysed by glucose-6-phosphate 1-dehydrogenase: zwf (CP968_03610), CP968_25095. Alternatively: beta-D-Glucose 6-phosphate + NAD+ <=> D-Glucono-1,5-lactone 6-phosphate + NADH + H+ (R10907, EC 1.1.1.363). Catalysed by glucose-6-phosphate 1-dehydrogenase: zwf, CP968_25095.
2. D-Glucono-1,5-lactone 6-phosphate => 6-Phospho-D-gluconate. D-Glucono-1,5-lactone 6-phosphate + H2O <=> 6-Phospho-D-gluconate (R02035, EC 3.1.1.31). Catalysed by 6-phosphogluconolactonase: pgl (CP968_25085).
3. 6-Phospho-D-gluconate => D-Ribulose 5-phosphate. 6-Phospho-D-gluconate + NADP+ <=> D-Ribulose 5-phosphate + CO2 + NADPH + H+ (R01528, EC 1.1.1.44). Catalysed by 6-phosphogluconate dehydrogenase: gndA (CP968_05595), gnd (CP968_16970). Alternatively: 6-Phospho-D-gluconate + NAD+ <=> D-Ribulose 5-phosphate + CO2 + NADH + H+ (R10221, EC 1.1.1.343). Catalysed by 6-phosphogluconate dehydrogenase: gndA, gnd.
4. D-Ribulose 5-phosphate <=> D-Xylulose 5-phosphate (R01529, EC 5.1.3.1). Catalysed by ribulose-phosphate 3-epimerase: rpe (CP968_27250).
5. From the product of step 3: D-Ribulose 5-phosphate <=> D-Ribose 5-phosphate. D-Ribose 5-phosphate <=> D-Ribulose 5-phosphate (R01056, EC 5.3.1.6). Catalysed by ribose 5-phosphate isomerase B: CP968_21925.
6. D-Ribose 5-phosphate + D-Xylulose 5-phosphate <=> Sedoheptulose 7-phosphate + D-Glyceraldehyde 3-phosphate. Sedoheptulose 7-phosphate + D-Glyceraldehyde 3-phosphate <=> D-Ribose 5-phosphate + D-Xylulose 5-phosphate (R01641, EC 2.2.1.1). Catalysed by transketolase: CP968_06285, CP968_25105.
7. Sedoheptulose 7-phosphate + D-Glyceraldehyde 3-phosphate <=> D-Erythrose 4-phosphate + D-Fructose 6-phosphate (R08575, EC 2.2.1.2). Catalysed by transaldolase: tal (CP968_01135), CP968_15800, tal (CP968_25100).
8. D-Erythrose 4-phosphate + D-Xylulose 5-phosphate <=> D-Fructose 6-phosphate + D-Glyceraldehyde 3-phosphate. D-Fructose 6-phosphate + D-Glyceraldehyde 3-phosphate <=> D-Erythrose 4-phosphate + D-Xylulose 5-phosphate (R01067, EC 2.2.1.1). Catalysed by transketolase: CP968_06285, CP968_25105.
9. D-Fructose 6-phosphate <=> alpha-D-Glucose 6-phosphate. alpha-D-Glucose 6-phosphate <=> D-Fructose 6-phosphate (R13199, EC 5.3.1.9). Catalysed by glucose-6-phosphate isomerase: CP968_25080.
10. alpha-D-Glucose 6-phosphate <=> beta-D-Glucose 6-phosphate (R02739, EC 5.3.1.9). Catalysed by glucose-6-phosphate isomerase: CP968_25080.

Reaction sequence 2
1. alpha-D-Glucose => alpha-D-Glucose 6-phosphate. ATP + alpha-D-Glucose <=> ADP + alpha-D-Glucose 6-phosphate (R01786, EC 2.7.1.2). Catalysed by glucokinase: CP968_07240, CP968_09095, CP968_18670, CP968_24040. Alternatively: Polyphosphate + alpha-D-Glucose <=> Polyphosphate + alpha-D-Glucose 6-phosphate (R02189, EC 2.7.1.63). Catalysed by polyphosphate glucokinase: CP968_12395.
2. alpha-D-Glucose 6-phosphate <=> D-Fructose 6-phosphate. Reaction R13199 (CP968_25080), as in step 9 of reaction sequence 1.
3. D-Fructose 6-phosphate => D-Fructose 1,6-bisphosphate. ATP + D-Fructose 6-phosphate <=> ADP + D-Fructose 1,6-bisphosphate (R00756, EC 2.7.1.11). Catalysed by ATP-dependent phosphofructokinase / diphosphate-dependent phosphofructokinase: CP968_10655, CP968_24075, CP968_28375.
4. D-Fructose 1,6-bisphosphate <=> Glycerone phosphate + D-Glyceraldehyde 3-phosphate (R01068, EC 4.1.2.13). Catalysed by fructose-bisphosphate aldolase, class II: CP968_15835, CP968_28825, CP968_29730.
5. Glycerone phosphate <=> D-Glyceraldehyde 3-phosphate. D-Glyceraldehyde 3-phosphate <=> Glycerone phosphate (R01015, EC 5.3.1.1). Catalysed by triosephosphate isomerase (TIM): CP968_25065.
6. D-Glyceraldehyde 3-phosphate <=> 3-Phospho-D-glyceroyl phosphate. D-Glyceraldehyde 3-phosphate + Orthophosphate + NAD+ <=> 3-Phospho-D-glyceroyl phosphate + NADH + H+ (R01061, EC 1.2.1.12). Catalysed by glyceraldehyde 3-phosphate dehydrogenase (phosphorylating): CP968_04220, gap (CP968_25055).
7. 3-Phospho-D-glyceroyl phosphate <=> 3-Phospho-D-glycerate. ATP + 3-Phospho-D-glycerate <=> ADP + 3-Phospho-D-glyceroyl phosphate (R01512, EC 2.7.2.3). Catalysed by phosphoglycerate kinase: CP968_25060.
8. 3-Phospho-D-glycerate <=> 2-Phospho-D-glycerate. 2-Phospho-D-glycerate <=> 3-Phospho-D-glycerate (R01518, EC 5.4.2.11). Catalysed by 2,3-bisphosphoglycerate-dependent phosphoglycerate mutase: CP968_18460; 2,3-bisphosphoglycerate-dependent phosphoglycerate mutase: CP968_05095.
9. 2-Phospho-D-glycerate <=> Phosphoenolpyruvate. 2-Phospho-D-glycerate <=> Phosphoenolpyruvate + H2O (R00658, EC 4.2.1.11). Catalysed by enolase 1/2/3: CP968_20055.
10. Phosphoenolpyruvate => Pyruvate. ATP + Pyruvate <=> ADP + Phosphoenolpyruvate (R00200, EC 2.7.1.40). Catalysed by pyruvate kinase: pyk (CP968_10670), pyk (CP968_24750).

Reaction sequence 3
1. Acetyl-CoA + Oxaloacetate <=> Citrate. Citrate + CoA <=> Acetyl-CoA + H2O + Oxaloacetate (R00351, EC 2.3.3.1). Catalysed by citrate synthase: CP968_08840, CP968_08845, CP968_18985, CP968_21510.
2. Citrate => Isocitrate. Citrate <=> cis-Aconitate + H2O (R01325, EC 4.2.1.3). Catalysed by aconitate hydratase: acnA (CP968_08355). Then: Isocitrate <=> cis-Aconitate + H2O (R01900, EC 4.2.1.3). Catalysed by aconitate hydratase: acnA. Alternatively: Citrate <=> Isocitrate (R01324, EC 4.2.1.3). Catalysed by aconitate hydratase: acnA.
3. Isocitrate => 2-Oxoglutarate. Isocitrate + NADP+ <=> Oxalosuccinate + NADPH + H+ (R01899, EC 1.1.1.42). Catalysed by isocitrate dehydrogenase: CP968_06205. Then: Oxalosuccinate <=> 2-Oxoglutarate + CO2 (R00268, EC 1.1.1.42). Catalysed by isocitrate dehydrogenase: CP968_06205. Alternatively: Isocitrate + NADP+ <=> 2-Oxoglutarate + CO2 + NADPH + H+ (R00267, EC 1.1.1.42). Catalysed by isocitrate dehydrogenase: CP968_06205.
4. 2-Oxoglutarate + Enzyme N6-(lipoyl)lysine => [Dihydrolipoyllysine-residue succinyltransferase] S-succinyldihydrolipoyllysine. 2-Oxoglutarate + Thiamin diphosphate <=> 3-Carboxy-1-hydroxypropyl-ThPP + CO2 (R00621, EC 1.2.4.2). Catalysed by multifunctional 2-oxoglutarate metabolism enzyme: CP968_11395. Then: 3-Carboxy-1-hydroxypropyl-ThPP + Enzyme N6-(lipoyl)lysine <=> [Dihydrolipoyllysine-residue succinyltransferase] S-succinyldihydrolipoyllysine + Thiamin diphosphate (R03316, EC 1.2.4.2). Catalysed by multifunctional 2-oxoglutarate metabolism enzyme: CP968_11395. Alternatively: 2-Oxoglutarate + Enzyme N6-(lipoyl)lysine <=> [Dihydrolipoyllysine-residue succinyltransferase] S-succinyldihydrolipoyllysine + CO2 (R01700, EC 1.2.4.2). Catalysed by multifunctional 2-oxoglutarate metabolism enzyme: CP968_11395.
5. [Dihydrolipoyllysine-residue succinyltransferase] S-succinyldihydrolipoyllysine => Succinyl-CoA + Enzyme N6-(dihydrolipoyl)lysine. Succinyl-CoA + Enzyme N6-(dihydrolipoyl)lysine <=> CoA + [Dihydrolipoyllysine-residue succinyltransferase] S-succinyldihydrolipoyllysine (R02570, EC 2.3.1.61). Catalysed by multifunctional 2-oxoglutarate metabolism enzyme: CP968_11395.
6. Enzyme N6-(dihydrolipoyl)lysine => Enzyme N6-(lipoyl)lysine. Enzyme N6-(dihydrolipoyl)lysine + NAD+ <=> Enzyme N6-(lipoyl)lysine + NADH + H+ (R07618, EC 1.8.1.4). Catalysed by dihydrolipoyl dehydrogenase: lpdA (CP968_23780).
Alternative to steps 4-5: 2-Oxoglutarate <=> Succinyl-CoA. 2 Reduced ferredoxin + Succinyl-CoA + CO2 + 2 H+ <=> 2 Oxidized ferredoxin + 2-Oxoglutarate + CoA (R01197, EC 1.2.7.11, 1.2.7.3). Catalysed by 2-oxoglutarate/2-oxoacid ferredoxin oxidoreductase subunit alpha: CP968_14380; 2-oxoglutarate/2-oxoacid ferredoxin oxidoreductase subunit beta: CP968_14385.
7. Succinyl-CoA <=> Succinate. ATP + Succinate + CoA <=> ADP + Orthophosphate + Succinyl-CoA (R00405, EC 6.2.1.5). Catalysed by succinyl-CoA synthetase alpha subunit: sucD (CP968_13490); succinyl-CoA synthetase beta subunit: CP968_13495.
8. Succinate <=> Fumarate. Quinone + Succinate <=> Hydroquinone + Fumarate (R02164, EC 1.3.5.1). Catalysed by succinate dehydrogenase flavoprotein subunit: CP968_05455, CP968_12280, CP968_13260; succinate dehydrogenase iron-sulfur subunit: CP968_05450, CP968_12285, CP968_13265; succinate dehydrogenase cytochrome b subunit: CP968_05460, sdhC (CP968_13250); succinate dehydrogenase membrane anchor subunit: CP968_13255.
9. Fumarate <=> (S)-Malate. (S)-Malate <=> Fumarate + H2O (R01082, EC 4.2.1.2). Catalysed by fumarate hydratase, class I: CP968_12450; fumarate hydratase, class II: CP968_12465.
10. (S)-Malate <=> Oxaloacetate. (S)-Malate + NAD+ <=> Oxaloacetate + NADH + H+ (R00342, EC 1.1.1.37). Catalysed by malate dehydrogenase: CP968_13435.

Reaction sequence 4
1. Glycine + Lipoylprotein <=> [Protein]-S8-aminomethyldihydrolipoyllysine + CO2 (R03425, EC 1.4.4.2). Catalysed by glycine cleavage system P protein (glycine dehydrogenase): gcvP (CP968_27765).
2. [Protein]-S8-aminomethyldihydrolipoyllysine + Tetrahydrofolate <=> Dihydrolipoylprotein + 5,10-Methylenetetrahydrofolate + Ammonia (R04125, EC 2.1.2.10). Catalysed by glycine cleavage system T protein (aminomethyltransferase): gcvT (CP968_10420).
3. Dihydrolipoylprotein => Lipoylprotein. Dihydrolipoylprotein + NAD+ <=> Lipoylprotein + NADH + H+ (R03815, EC 1.8.1.4). Catalysed by dihydrolipoyl dehydrogenase: lpdA.
4. From the substrate of step 2: Glycine + Tetrahydrofolate => Ammonia + 5,10-Methylenetetrahydrofolate. Glycine + Tetrahydrofolate + NAD+ <=> 5,10-Methylenetetrahydrofolate + Ammonia + CO2 + NADH + H+ (R01221, EC 1.4.1.27). Catalysed by glycine cleavage system P protein (glycine dehydrogenase): gcvP; dihydrolipoyl dehydrogenase: lpdA; glycine cleavage system T protein (aminomethyltransferase): gcvT; glycine cleavage system H protein: gcvH (CP968_10425).

Reaction sequence 5
1. 3-Phospho-D-glycerate => 3-Phosphonooxypyruvate. 3-Phospho-D-glycerate + NAD+ <=> 3-Phosphonooxypyruvate + NADH + H+ (R01513, EC 1.1.1.95). Catalysed by D-3-phosphoglycerate dehydrogenase / 2-oxoglutarate reductase: CP968_10170.
2. 3-Phosphonooxypyruvate => O-Phospho-L-serine. O-Phospho-L-serine + 2-Oxoglutarate <=> 3-Phosphonooxypyruvate + L-Glutamate (R04173, EC 2.6.1.52). Catalysed by phosphoserine aminotransferase: serC (CP968_18935).
3. O-Phospho-L-serine => L-Serine. O-Phospho-L-serine + H2O <=> L-Serine + Orthophosphate (R00582, EC 3.1.3.3). Catalysed by phosphoserine phosphatase: CP968_17165, serB (CP968_25550).

Reaction sequence 6
1. Propanoyl-CoA => (S)-Methylmalonyl-CoA. ATP + Propanoyl-CoA + HCO3- <=> ADP + Orthophosphate + (S)-Methylmalonyl-CoA (R01859, EC 6.4.1.3). Catalysed by acetyl-CoA/propionyl-CoA/long-chain acyl-CoA carboxylase, biotin carboxylase, biotin carboxyl carrier protein: CP968_13000; propionyl-CoA/long-chain acyl-CoA carboxylase carboxyl transferase subunit: CP968_12980; acyl-CoA carboxylase epsilon subunit: CP968_12985.
2. (S)-Methylmalonyl-CoA => (R)-Methylmalonyl-CoA. (R)-Methylmalonyl-CoA <=> (S)-Methylmalonyl-CoA (R02765, EC 5.1.99.1). Catalysed by methylmalonyl-CoA/ethylmalonyl-CoA epimerase: mce (CP968_10785).
3. (R)-Methylmalonyl-CoA <=> Succinyl-CoA (R00833, EC 5.4.99.2). Catalysed by methylmalonyl-CoA mutase: CP968_08630, CP968_08635; methylmalonyl-CoA mutase, N-terminal domain: CP968_13230.

Reaction sequence 7
1. Acetyl-CoA <=> Acetyl phosphate. Acetyl-CoA + Orthophosphate <=> CoA + Acetyl phosphate (R00230, EC 2.3.1.8). Catalysed by phosphate acetyltransferase: CP968_10660.
2. Acetyl phosphate <=> Acetate. ATP + Acetate <=> ADP + Acetyl phosphate (R00315, EC 2.7.2.1). Catalysed by acetate kinase: CP968_10665.

Reaction sequence 8 (genes listed for only part of it)
1. CO2 + D-Ribulose 1,5-bisphosphate => 3-Phospho-D-glycerate. Reaction R00024. No gene is listed for this step.
2. 3-Phospho-D-glycerate <=> 3-Phospho-D-glyceroyl phosphate. Reaction R01512 (CP968_25060), as in step 7 of reaction sequence 2.
3. 3-Phospho-D-glyceroyl phosphate <=> D-Glyceraldehyde 3-phosphate. Reaction R01061 (CP968_04220, gap), as in step 6 of reaction sequence 2.
4. D-Glyceraldehyde 3-phosphate <=> Glycerone phosphate. Reaction R01015 (CP968_25065), as in step 5 of reaction sequence 2.
5. D-Glyceraldehyde 3-phosphate + Glycerone phosphate <=> D-Fructose 1,6-bisphosphate. Reaction R01068 (CP968_15835, CP968_28825, CP968_29730), as in step 4 of reaction sequence 2.
6. D-Fructose 1,6-bisphosphate => D-Fructose 6-phosphate. D-Fructose 1,6-bisphosphate + H2O <=> D-Fructose 6-phosphate + Orthophosphate (R00762, EC 3.1.3.11). Catalysed by fructose-1,6-bisphosphatase II: glpX (CP968_12430).
7. D-Fructose 6-phosphate + D-Glyceraldehyde 3-phosphate <=> D-Erythrose 4-phosphate + D-Xylulose 5-phosphate. Reaction R01067 (CP968_06285, CP968_25105), as in step 8 of reaction sequence 1.
8. D-Erythrose 4-phosphate + Glycerone phosphate => Sedoheptulose 1,7-bisphosphate. Sedoheptulose 1,7-bisphosphate <=> Glycerone phosphate + D-Erythrose 4-phosphate (R01829, EC 4.1.2.13). Catalysed by fructose-bisphosphate aldolase, class II: CP968_15835, CP968_28825, CP968_29730.
9. From the product of step 7: D-Erythrose 4-phosphate + D-Fructose 6-phosphate <=> Sedoheptulose 7-phosphate + D-Glyceraldehyde 3-phosphate. Reaction R08575 (tal, CP968_15800), as in step 7 of reaction sequence 1.
10. From the product of step 8: Sedoheptulose 1,7-bisphosphate => Sedoheptulose 7-phosphate. Reaction R01845. No gene is listed for this step.
11. Sedoheptulose 7-phosphate + D-Glyceraldehyde 3-phosphate <=> D-Ribose 5-phosphate + D-Xylulose 5-phosphate. Reaction R01641 (CP968_06285, CP968_25105), as in step 6 of reaction sequence 1.
12. D-Ribose 5-phosphate <=> D-Ribulose 5-phosphate. Reaction R01056 (CP968_21925), as in step 5 of reaction sequence 1.
13. From the product of step 11: D-Xylulose 5-phosphate <=> D-Ribulose 5-phosphate. Reaction R01529 (rpe), as in step 4 of reaction sequence 1.
14. D-Ribulose 5-phosphate => D-Ribulose 1,5-bisphosphate. Reaction R01523. No gene is listed for this step.

Reaction sequence 9 (genes listed for only part of it)
1. Acetyl-CoA <=> Pyruvate. 2 Reduced ferredoxin + Acetyl-CoA + CO2 + 2 H+ <=> 2 Oxidized ferredoxin + Pyruvate + CoA (R01196, EC 1.2.7.11). Catalysed by 2-oxoglutarate/2-oxoacid ferredoxin oxidoreductase subunit alpha: CP968_14380; 2-oxoglutarate/2-oxoacid ferredoxin oxidoreductase subunit beta: CP968_14385.
2. Pyruvate => Phosphoenolpyruvate. ATP + Pyruvate + Orthophosphate <=> AMP + Phosphoenolpyruvate + Diphosphate (R00206, EC 2.7.9.1). Catalysed by pyruvate, orthophosphate dikinase: CP968_22545.
3. Phosphoenolpyruvate => Oxaloacetate. Orthophosphate + Oxaloacetate <=> H2O + Phosphoenolpyruvate + CO2 (R00345, EC 4.1.1.31). Catalysed by phosphoenolpyruvate carboxylase: CP968_19920.
4. Oxaloacetate <=> (S)-Malate. Reaction R00342 (CP968_13435), as in step 10 of reaction sequence 3.
5. (S)-Malate <=> Fumarate. Reaction R01082 (CP968_12450, CP968_12465), as in step 9 of reaction sequence 3.
6. Fumarate <=> Succinate. Reaction R02164 (CP968_05455, CP968_12280, CP968_13260, CP968_05450, CP968_12285, CP968_13265, CP968_05460, sdhC, CP968_13255), as in step 8 of reaction sequence 3.
7. Succinate <=> Succinyl-CoA. Reaction R00405 (sucD, CP968_13495), as in step 7 of reaction sequence 3.
8. Succinyl-CoA <=> 2-Oxoglutarate. Reaction R01197 (CP968_14380, CP968_14385), as in the alternative to steps 4-5 of reaction sequence 3.
9. 2-Oxoglutarate <=> Isocitrate. Reaction R00267 (CP968_06205), as in step 3 of reaction sequence 3.
10. Isocitrate => cis-Aconitate. Reaction R01900 (acnA), as in step 2 of reaction sequence 3.
11. cis-Aconitate => Citrate. Reaction R01325 (acnA), as in step 2 of reaction sequence 3.
12. Citrate => (3S)-Citryl-CoA. Reaction R01322. No gene is listed for this step.
13. (3S)-Citryl-CoA => Oxaloacetate + Acetyl-CoA. Reaction R00354. No gene is listed for this step.

Reaction sequence 10 (genes listed for only part of it)
1. D-Ribulose 1,5-bisphosphate => 2-Phosphoglycolate + 3-Phospho-D-glycerate. Reaction R03140. No gene is listed for this step.
2. 2-Phosphoglycolate => Glycolate. Reaction R01334. No gene is listed for this step.
3. Glycolate + Oxygen => Glyoxylate + Hydrogen peroxide. Reaction R00475. No gene is listed for this step.
4. Hydrogen peroxide => Oxygen. 2 Hydrogen peroxide <=> Oxygen + 2 H2O (R00009, EC 1.11.1.6). Catalysed by catalase: CP968_06080, CP968_07375, CP968_11785, CP968_12480, CP968_31935.
5. From the product of step 3: Glyoxylate + L-Glutamate => 2-Oxoglutarate + Glycine. Glycine + 2-Oxoglutarate <=> Glyoxylate + L-Glutamate (R00372, EC 2.6.1.44). Catalysed by alanine-glyoxylate transaminase / serine-glyoxylate transaminase / serine-pyruvate transaminase: CP968_03205.
Alternative to step 5: Glyoxylate => Glycine. L-Alanine + Glyoxylate <=> Pyruvate + Glycine (R00369, EC 2.6.1.44). Catalysed by alanine-glyoxylate transaminase / serine-glyoxylate transaminase / serine-pyruvate transaminase: CP968_03205.
6. Glycine => L-Serine. 5,10-Methylenetetrahydrofolate + Glycine + H2O <=> Tetrahydrofolate + L-Serine (R00945, EC 2.1.2.1). Catalysed by glycine hydroxymethyltransferase: CP968_10430, CP968_10980, CP968_13330, CP968_32275.
7. L-Serine + Glyoxylate <=> Hydroxypyruvate + Glycine (R00588, EC 2.6.1.45). Catalysed by alanine-glyoxylate transaminase / serine-glyoxylate transaminase / serine-pyruvate transaminase: CP968_03205.
8. Hydroxypyruvate => D-Glycerate. Reaction R01388 or R01392. No gene is listed for this step.
9. D-Glycerate => 3-Phospho-D-glycerate. Reaction R01514. No gene is listed for this step.
10. From the product of step 7: Glycine => Ammonia. Reaction R01221 (gcvP, lpdA, gcvT, gcvH), as in step 4 of reaction sequence 4.

Reaction sequence 11 (genes listed for only part of it)
1. D-Gluconic acid => 2-Dehydro-3-deoxy-D-gluconate. Reaction R01538. No gene is listed for this step.
2. 2-Dehydro-3-deoxy-D-gluconate => 2-Dehydro-3-deoxy-6-phospho-D-gluconate. ATP + 2-Dehydro-3-deoxy-D-gluconate <=> ADP + 2-Dehydro-3-deoxy-6-phospho-D-gluconate (R01541, EC 2.7.1.45). Catalysed by 2-dehydro-3-deoxygluconokinase: CP968_03755.
3. 2-Dehydro-3-deoxy-6-phospho-D-gluconate <=> D-Glyceraldehyde 3-phosphate + Pyruvate (R05605, EC 4.1.2.14). Catalysed by 2-dehydro-3-deoxyphosphogluconate aldolase / (4S)-4-hydroxy-2-oxoglutarate aldolase: CP968_03760.
4. D-Glyceraldehyde 3-phosphate <=> 3-Phospho-D-glyceroyl phosphate. Reaction R01061 (CP968_04220, gap), as in step 6 of reaction sequence 2.
5. 3-Phospho-D-glyceroyl phosphate <=> 3-Phospho-D-glycerate. Reaction R01512 (CP968_25060), as in step 7 of reaction sequence 2.

Further reactions
Acetyl-CoA => Malonyl-CoA. ATP + Acetyl-CoA + HCO3- <=> ADP + Orthophosphate + Malonyl-CoA (R00742, EC 6.4.1.2). Catalysed by acetyl-CoA/propionyl-CoA/long-chain acyl-CoA carboxylase, biotin carboxylase, biotin carboxyl carrier protein: CP968_13000.
3-Hydroxypropionyl-CoA => Propenoyl-CoA. 3-Hydroxypropionyl-CoA <=> Propenoyl-CoA + H2O (R03045, EC 4.2.1.17). Catalysed by 3-hydroxyacyl-CoA dehydrogenase / enoyl-CoA hydratase / 3-hydroxybutyryl-CoA epimerase: CP968_06555.
Crotonoyl-CoA <=> (S)-3-Hydroxybutanoyl-CoA. (S)-3-Hydroxybutanoyl-CoA <=> Crotonoyl-CoA + H2O (R03026, EC 4.2.1.17). Catalysed by 3-hydroxyacyl-CoA dehydrogenase / enoyl-CoA hydratase / 3-hydroxybutyryl-CoA epimerase: CP968_06555.
(S)-3-Hydroxybutanoyl-CoA <=> Acetoacetyl-CoA. (S)-3-Hydroxybutanoyl-CoA + NAD+ <=> Acetoacetyl-CoA + NADH + H+ (R01975, EC 1.1.1.35). Catalysed by 3-hydroxyacyl-CoA dehydrogenase / enoyl-CoA hydratase / 3-hydroxybutyryl-CoA epimerase: CP968_06555.
Acetoacetyl-CoA <=> Acetyl-CoA. 2 Acetyl-CoA <=> CoA + Acetoacetyl-CoA (R00238, EC 2.3.1.16, 2.3.1.9). Catalysed by acetyl-CoA C-acetyltransferase: CP968_06560, CP968_10780, CP968_20120, CP968_23115, CP968_24635, CP968_29960.
(2S)-Ethylmalonyl-CoA <=> (2R)-Ethylmalonyl-CoA (R09979, EC 5.1.99.1). Catalysed by methylmalonyl-CoA/ethylmalonyl-CoA epimerase: mce.
(2R)-Ethylmalonyl-CoA <=> (2S)-Methylsuccinyl-CoA (R09292, EC 5.4.99.63). Catalysed by ethylmalonyl-CoA mutase: CP968_06980.
(S)-Malate <=> Pyruvate. (S)-Malate + NAD+ <=> Pyruvate + CO2 + NADH + H+ (R00214, EC 1.1.1.38). Catalysed by malate dehydrogenase (oxaloacetate-decarboxylating): CP968_11510, CP968_20620.
Acetate => Acetyl-CoA. ATP + Acetate + CoA <=> AMP + Diphosphate + Acetyl-CoA (R00235, EC 6.2.1.1). Catalysed by acetyl-CoA synthetase: CP968_07400, acs (CP968_15485).
10-Formyltetrahydrofolate => 5,10-Methenyltetrahydrofolate. 5,10-Methenyltetrahydrofolate + H2O <=> 10-Formyltetrahydrofolate + H+ (R01655, EC 3.5.4.9). Catalysed by methylenetetrahydrofolate dehydrogenase (NADP+) / methenyltetrahydrofolate cyclohydrolase: CP968_06835, CP968_13455.
5,10-Methenyltetrahydrofolate => 5,10-Methylenetetrahydrofolate. 5,10-Methylenetetrahydrofolate + NADP+ <=> 5,10-Methenyltetrahydrofolate + NADPH (R01220, EC 1.5.1.5). Catalysed by methylenetetrahydrofolate dehydrogenase (NADP+) / methenyltetrahydrofolate cyclohydrolase: CP968_06835, CP968_13455.
5,10-Methylenetetrahydrofolate => 5-Methyltetrahydrofolate. 5-Methyltetrahydrofolate + NAD+ <=> 5,10-Methylenetetrahydrofolate + NADH + H+ (R07168, EC 1.5.1.54). Catalysed by methylenetetrahydrofolate reductase (NADH): metF (CP968_00450), metF (CP968_24150).
Propanoyl-CoA => Propenoyl-CoA. Propanoyl-CoA + Oxygen <=> Propenoyl-CoA + Hydrogen peroxide (R12356, EC 1.3.3.6). Catalysed by acyl-CoA oxidase: CP968_32710.
3-Oxopropanoate => Acetyl-CoA. 3-Oxopropanoate + CoA + NAD+ <=> Acetyl-CoA + CO2 + NADH + H+ (R00705, EC 1.2.1.18, 1.2.1.27). Catalysed by malonate-semialdehyde dehydrogenase (acetylating) / methylmalonate-semialdehyde dehydrogenase: CP968_21565.
3-Oxopropanoate => Acetyl-CoA. 3-Oxopropanoate + CoA + NADP+ <=> Acetyl-CoA + CO2 + NADPH + H+ (R00706, EC 1.2.1.18). Catalysed by malonate-semialdehyde dehydrogenase (acetylating) / methylmalonate-semialdehyde dehydrogenase: CP968_21565.
D-Ribose 5-phosphate <=> 5-Phospho-alpha-D-ribose 1-diphosphate. ATP + D-Ribose 5-phosphate <=> AMP + 5-Phospho-alpha-D-ribose 1-diphosphate (R01049, EC 2.7.6.1). Catalysed by ribose-phosphate pyrophosphokinase: CP968_19935.
L-Glutamate => L-threo-3-Methylaspartate. L-threo-3-Methylaspartate <=> L-Glutamate (R00262, EC 5.4.99.1). Catalysed by methylaspartate mutase sigma subunit: CP968_02000, CP968_02850; methylaspartate mutase epsilon subunit: CP968_02005, CP968_02845.
(Z)-But-2-ene-1,2,3-tricarboxylate <=> (2S,3R)-3-Hydroxybutane-1,2,3-tricarboxylate. (2S,3R)-3-Hydroxybutane-1,2,3-tricarboxylate <=> (Z)-But-2-ene-1,2,3-tricarboxylate + H2O (R04425, EC 4.2.1.99). Catalysed by aconitate hydratase A / 2-methylisocitrate dehydratase: acnA.
(S)-Malate <=> Acetyl-CoA + Glyoxylate. (S)-Malate + CoA <=> Acetyl-CoA + H2O + Glyoxylate (R00472, EC 2.3.3.9). Catalysed by malate synthase: CP968_07320.
Pyruvate => Acetyl-CoA. Pyruvate + CoA + NAD+ <=> Acetyl-CoA + CO2 + NADH + H+ (R00209, EC 1.2.1.104). Catalysed by pyruvate dehydrogenase E1 component: aceE (CP968_22945), aceE (CP968_23765); dihydrolipoyl dehydrogenase: lpdA; pyruvate dehydrogenase E2 component (dihydrolipoyllysine-residue acetyltransferase): sucB (CP968_23775).
Butanoyl-CoA => Crotonoyl-CoA. Butanoyl-CoA + FAD <=> FADH2 + Crotonoyl-CoA (R01175, EC 1.3.3.6). Catalysed by acyl-CoA oxidase: CP968_32710.
Crotonoyl-CoA => Butanoyl-CoA. Butanoyl-CoA + NADP+ <=> Crotonoyl-CoA + NADPH + H+ (R09738, EC 1.3.1.86). Catalysed by crotonyl-CoA reductase: ccrA (CP968_06975).
(S)-3-Hydroxybutanoyl-CoA <=> Acetoacetyl-CoA. (S)-3-Hydroxybutanoyl-CoA + NADP+ <=> Acetoacetyl-CoA + NADPH + H+ (R01976, EC 1.1.1.157). Catalysed by 3-hydroxybutyryl-CoA dehydrogenase: CP968_06965, CP968_10850, CP968_16520, CP968_26620.
2-Oxoglutarate => Succinyl-CoA. 2-Oxoglutarate + CoA + NAD+ <=> Succinyl-CoA + CO2 + NADH + H+ (R08549, EC 1.2.1.105). Catalysed by dihydrolipoyl dehydrogenase: lpdA; multifunctional 2-oxoglutarate metabolism enzyme: CP968_11395.
alpha-D-Glucose 6-phosphate <=> beta-D-Fructose 6-phosphate (R02740, EC 5.3.1.9). Catalysed by glucose-6-phosphate isomerase: CP968_25080.
L-Serine => Ammonia + Pyruvate. L-Serine <=> Pyruvate + Ammonia (R00220, EC 4.3.1.17, 4.3.1.19). Catalysed by L-serine dehydratase: CP968_10435; threonine dehydratase: CP968_05920, CP968_12880.
Formate => CO2. Formate + NAD+ <=> H+ + CO2 + NADH (R00519, EC 1.17.1.9). Catalysed by formate dehydrogenase subunit gamma: CP968_28465.
D-Gluconic acid => 6-Phospho-D-gluconate. ATP + D-Gluconic acid <=> ADP + 6-Phospho-D-gluconate (R01737, EC 2.7.1.12). Catalysed by gluconokinase: CP968_03045.
Formaldehyde => Formate. Formaldehyde + NAD+ + H2O <=> Formate + NADH + H+ (R00604, EC 1.2.1.46). Catalysed by glutathione-independent formaldehyde dehydrogenase: CP968_01635.
Formaldehyde => Formate. S-(Hydroxymethyl)glutathione + NAD+ <=> S-Formylglutathione + NADH + H+ (R06983, EC 1.1.1.284). Catalysed by S-(hydroxymethyl)glutathione dehydrogenase / alcohol dehydrogenase: CP968_23285, CP968_26080.
Links beta-D-Glucose and D-Glucono-1,5-lactone. beta-D-Glucose + NAD+ <=> D-Glucono-1,5-lactone + NADH + H+ (R01520, EC 1.1.1.47). Catalysed by glucose 1-dehydrogenase: CP968_01855.
Links beta-D-Glucose and D-Glucono-1,5-lactone. beta-D-Glucose + NADP+ <=> D-Glucono-1,5-lactone + NADPH + H+ (R01521, EC 1.1.1.47). Catalysed by glucose 1-dehydrogenase: CP968_01855.

This pathway is Carbon metabolism - Streptomyces subrutilus.
KEGG pathway ssub01200
Class: Pathway map

Carbon metabolism is the most basic aspect of life. This map presents an overall view of central carbon metabolism, where the number of carbons is shown for each compound denoted by a circle, excluding a cofactor (CoA, CoM, THF, or THMPT) that is replaced by an asterisk. The map contains carbon utilization pathways of glycolysis (map00010), pentose phosphate pathway (map00030), and citrate cycle (map00020), and six known carbon fixation pathways (map00710 and map00720) as well as some pathways of methane metabolism (map00680). The six carbon fixation pathways are: (1) reductive pentose phosphate cycle (Calvin cycle) in plants and cyanobacteria that perform oxygenic photosynthesis, (2) reductive citrate cycle in photosynthetic green sulfur bacteria and some chemolithoautotrophs, (3) 3-hydroxypropionate bi-cycle in photosynthetic green nonsulfur bacteria, two variants of 4-hydroxybutyrate pathways in Crenarchaeota called (4) hydroxypropionate-hydroxybutyrate cycle and (5) dicarboxylate-hydroxybutyrate cycle, and (6) reductive acetyl-CoA pathway in methanogenic bacteria.

Modules complete in this genome
Serine biosynthesis, glycerate-3P => serine (M00020)
Citrate cycle, first carbon oxidation, oxaloacetate => 2-oxoglutarate (M00010)
Citrate cycle, second carbon oxidation, 2-oxoglutarate => oxaloacetate (M00011)
Glycolysis, core module involving three-carbon compounds (M00002)
Pentose phosphate pathway (Pentose phosphate cycle) (M00004)
PRPP biosynthesis, ribose-5P => PRPP (M00005)
Pentose phosphate pathway, oxidative phase, glucose-6P => ribulose-5P (M00006)
Glycolysis (Embden-Meyerhof pathway), glucose => pyruvate (M00001)
Pentose phosphate pathway, non-oxidative phase, fructose-6P => ribose-5P (M00007)
Citrate cycle (TCA cycle, Krebs cycle) (M00009)
Propanoyl-CoA metabolism, propanoyl-CoA => succinyl-CoA (M00741)
Glycine cleavage system (M00621)
Phosphate acetyltransferase-acetate kinase pathway, acetyl-CoA => acetate (M00579)
CAM (Crassulacean acid metabolism), dark (M00168)
Pyruvate oxidation, pyruvate => acetyl-CoA (M00307)
